new_model_v2 (LewisLabUCSD/celegans_reconciliation): beta-alanine biosynthesis II
Organism: an organism or community that the file does not name
11 reactions and 23 genes.

1. RXN909_20_n, EC 6.2.1.1
   Propionate (n-C3:0) + ATP + CoA -> Diphosphate + H+ + AMP + Propanoyl-CoA  (nucleus)
   Genes: C36A4.9
   Evidence: PMID 16380712
   Note: proteins: MONOMER909-3055

2. PROPCOASYN_RXN_n, EC 1.3.99.3
   FADH2 + Propenoyl-CoA <-> H+ + FAD + Propanoyl-CoA  (nucleus)
   Genes: (F59F4.1) or (F25C8.1) or (F58F9.7) or (Y76B12C.6) or (C48B4.1) or (F54D5.7) or (F08A8.4) or (F08A8.3) or (F08A8.2) or (T10E9.9)
   Note: proteins: F59F4.1, F25C8.1, F58F9.7, Y76B12C.6, C48B4.1, F54D5.7, F08A8.4, F08A8.3, F08A8.2, T10E9.9

3. RXN909_20_c, EC 6.2.1.1
   Propionate (n-C3:0) + ATP + CoA -> Diphosphate + H+ + AMP + Propanoyl-CoA  (cytosol)
   Genes: C36A4.9
   Evidence: PMID 16380712
   Note: proteins: MONOMER909-3055

4. PROPCOASYN_RXN_c, EC 1.3.99.3
   FADH2 + Propenoyl-CoA <-> H+ + FAD + Propanoyl-CoA  (cytosol)
   Genes: (F59F4.1) or (F25C8.1) or (K09H11.1) or (F58F9.7) or (C02B10.1) or (Y76B12C.6) or (C48B4.1) or (F54D5.7) or (K05F1.3) or (F28A10.6) or (F08A8.4) or (F08A8.3) or (F08A8.2) or (C37A2.3) or (T10E9.9)
   Note: proteins: F59F4.1, F25C8.1, K09H11.1, F58F9.7, C02B10.1, Y76B12C.6, C48B4.1, F54D5.7, K05F1.3, F28A10.6, F08A8.4, F08A8.3, F08A8.2, C37A2.3, T10E9.9

5. 3-hydroxypropionate dehydrogenase (3HPPD_c), EC 1.1.1.59
   NAD+ + 3-Hydroxypropanoate -> H+ + NADH + Malonate semialdehyde  (cytosol)

6. APAT2_m, EC 2.6.1.19
   2-Oxoglutarate + Beta-alanine <-> Malonate semialdehyde + L-glutamate  (mitochondrion)
   Genes: K04D7.3
   Note: proteins: K04D7.3

7. 3-hydroxyisobutyryl-CoA hydrolase (3HPCOAHYD_n), EC 3.1.2.4
   H2O + 3-Hydroxypropionyl-CoA -> 3-Hydroxypropanoate + H+ + CoA  (nucleus)
   Genes: F09F7.4
   Note: proteins: MONOMER909-2960

8. PRPNCOAHYD_c, EC 4.2.1.17
   H2O + Propenoyl-CoA <-> 3-Hydroxypropionyl-CoA  (cytosol)
   Genes: ech-1
   Note: proteins: C29F3.1

9. PRPNCOAHYD_m, EC 4.2.1.17
   H2O + Propenoyl-CoA <-> 3-Hydroxypropionyl-CoA  (mitochondrion)
   Genes: ech-1
   Note: proteins: C29F3.1

10. 3-hydroxyisobutyryl-CoA hydrolase (3HPCOAHYD_m), EC 3.1.2.4
   H2O + 3-Hydroxypropionyl-CoA -> 3-Hydroxypropanoate + H+ + CoA  (mitochondrion)
   Genes: F09F7.4
   Note: proteins: MONOMER909-2960

11. PROPCOASYN_RXN_m, EC 1.3.99.3
   FADH2 + Propenoyl-CoA <-> H+ + FAD + Propanoyl-CoA  (mitochondrion)
   Genes: (T25G12.5) or (T08G2.3) or (C02B10.1) or (Y76B12C.6) or (C02D5.1) or (F54D5.7) or (K05F1.3) or (F28A10.6) or (F08A8.4) or (C37A2.3) or (K06A5.6)
   Note: proteins: T25G12.5, T08G2.3, C02B10.1, Y76B12C.6, C02D5.1, F54D5.7, K05F1.3, F28A10.6, F08A8.4, C37A2.3, K06A5.6

Genes: C36A4.9, K04D7.3, F09F7.4, ech-1, F59F4.1, F25C8.1, K09H11.1, F58F9.7, C02B10.1, Y76B12C.6, C48B4.1, F54D5.7, K05F1.3, F28A10.6, F08A8.4, F08A8.3, F08A8.2, C37A2.3, T10E9.9, T25G12.5, T08G2.3, C02D5.1, K06A5.6